One subsystem of GCF_009874095.1 (pascalaldo/bigg_models_data), a genome-scale metabolic model of an organism or community that the file does not name: 3 reactions and 2 genes.
The model file names no subsystems; reactions are grouped by the subsystem or pathway that their identifiers have in BiGG, VMH, KEGG or MetaCyc, so a group may be only a fragment of its pathway.

reaction | equation | compartment | EC | gene rule | PMID
Adenylate kinase (d form) | DAMP + DATP ⇌ 2 DADP | cytosol | - | CLOINNGCF_009874095_17990 | -
ADPglucose diphosphatase | ADPglucose + H2O → AMP + D-Glucose 1-phosphate + 2 H+ | cytosol | 3.6.1.13, 3.6.1.21, 3.6.1.9 | - | -
Nucleoside-diphosphate kinase (ATP dIDP) | ATP + DIDP; 2'-deoxyinosine-5'-diphosphate(3-) ⇌ ADP + DITP(4-) | cytosol | 2.7.4.6 | CLOINNGCF_009874095_01845 | -

Subsystem: Nucleotides